fatty acid beta-oxidation I in an organism or community that the file does not name
Subsystem of BPE_RA10 (Devlin-Moyer/macaw), a genome-scale metabolic model of an organism or community that the file does not name. It holds 3 reactions and 2 genes.

1. 2,3,4-saturated fatty acyl-CoA ligase;Long-chain-fatty-acid--CoA ligase ACSBG2;long-chain acyl-CoA synthetase;short chain acyl-CoA synthetase;Long-chain-fatty-acid--CoA ligase 6;fatty acid-CoA ligase;fatty acid:CoA ligase (AMP-forming);fatty acyl-CoA synthetase;Long-chain-fatty-acid--CoA ligase ACSBG1;Long-chain-fatty-acid--CoA ligase 5;Long-chain-fatty-acid--CoA ligase 4;Long-chain-fatty-acid--CoA ligase 3, EC 6.2.1.3
   ATP + CoA + CPD66-39 → AMP + diphosphate + Saturated-Fatty-Acyl-CoA  (system)
   Genes: BP2811

2. (3S)-3-hydroxyacyl-CoA hydro-lyase;Enoyl-CoA hydratase, mitochondrial;enoyl-CoA hydratase;2-enoyl-CoA hydratase, EC 4.2.1.17
   trans-2,3-dehydroacyl-CoA + H2O → (3S)-3-hydroxyacyl-CoA  (system)
   Genes: BP0669

3. 3-hydroxyacyl-CoA dehydrogenase;(S)-3-hydroxyacyl-CoA:NAD+ oxidoreductase;3-hydroxyacyl-CoA dehydrogenase type-2;3S-hydroxyacyl-CoA dehydrogenase;Hydroxyacyl-coenzyme A dehydrogenase, mitochondrial, EC 1.1.1.35
   (3S)-3-hydroxyacyl-CoA + NAD+ → 3-KETOACYL-COA + NADH + H+  (system)
   Genes: BP0669

Genes: BP2811, BP0669